Alanine and aspartate metabolism in Actinomyces viscosus C505
Subsystem of AGORA 1.03 Actinomyces viscosus C505, a genome-scale metabolic model of Actinomyces viscosus C505. It holds 9 reactions and 11 genes.

- L-alanine ⇌ D-alanine in the cytosol. Alanine Racemase (EC 5.1.1.1), encoded by 562973.4.peg.2394.
- 2 D-alanine + ATP → ADP + D-Alanyl-D-alanine + H+ + phosphate in the cytosol. D-alanine--D-alanine ligase (EC 6.3.2.4), encoded by unknown gene.
- N-acetyl-L-aspartate(2-) + H2O → acetate + L-aspartate(1-) in the cytosol. N-Acetyl-L-Aspartate Amidohydrolase (EC 3.5.1.14, 3.5.1.15), encoded by g.2332.peg.2066.
- L-aspartate(1-) + ATP + L-citrulline ⇌ AMP + N(omega)-(L-Arginino)succinate + H+ + Diphosphate in the cytosol. argininosuccinate synthase, reversible, encoded by 562973.4.peg.8.
- N(omega)-(L-Arginino)succinate ⇌ L-argininium(1+) + Fumarate in the cytosol. Argininosuccinate Lyase (EC 4.3.2.1), encoded by 562973.4.peg.6.
- L-aspartate(1-) + ATP + L-glutamine + H2O → AMP + L-asparagine + L-glutamate(1-) + H+ + Diphosphate in the cytosol. Asparagine Synthase (Glutamine-Hydrolysing) (EC 6.3.5.4), encoded by 562973.4.peg.464.
- L-asparagine + H2O → L-aspartate(1-) + Ammonium in the cytosol. L-Asparagine Amidohydrolase / Cyanoamino Acid Metabolism / Nitrogen Metabolism Ec:3.5.1.1 Ec:3.5.1.38, encoded by 562973.4.peg.888.
- L-aspartate(1-) → Fumarate + Ammonium in the cytosol. L-aspartase (EC 4.3.1.1), encoded by 562973.4.peg.1004 or 562973.4.peg.1006.
- 2-Oxoglutarate + L-aspartate(1-) ⇌ L-glutamate(1-) + Oxaloacetate in the cytosol. Aspartate Transaminase (EC 2.6.1.1), encoded by 562973.4.peg.1130 or 562973.4.peg.1561 or 562973.4.peg.2321.

Genes: 562973.4.peg.2394, 562973.4.peg.6, 562973.4.peg.8, 562973.4.peg.464, 562973.4.peg.1004, 562973.4.peg.1006, 562973.4.peg.1130, 562973.4.peg.1561, 562973.4.peg.2321, g.2332.peg.2066, 562973.4.peg.888